A KEGG organism pathway
Organism: Xanthomonas citri pv. citri NT17 (Prokaryotes > Bacteria > other Gammaproteobacteria > Xanthomonas)
Genes are placed on KEGG's reference pathway by orthology. The organism may not use every step.

## Reactions
  L-Tyrosine => L-Tyrosyl-tRNA(Tyr). ATP + L-Tyrosine + tRNA(Tyr) <=> AMP + Diphosphate + L-Tyrosyl-tRNA(Tyr) (R02918, EC 6.1.1.1). Catalysed by tyrosyl-tRNA synthetase: J169_04073.
  L-Alanine => L-Alanyl-tRNA. ATP + L-Alanine + tRNA(Ala) <=> AMP + Diphosphate + L-Alanyl-tRNA (R03038, EC 6.1.1.7). Catalysed by alanyl-tRNA synthetase: J169_01894.
  L-Arginine => L-Arginyl-tRNA(Arg). ATP + L-Arginine + tRNA(Arg) <=> AMP + Diphosphate + L-Arginyl-tRNA(Arg) (R03646, EC 6.1.1.19). Catalysed by arginyl-tRNA synthetase: J169_04092.
  L-Asparagine => L-Asparaginyl-tRNA(Asn). ATP + L-Asparagine + tRNA(Asn) <=> AMP + Diphosphate + L-Asparaginyl-tRNA(Asn) (R03648, EC 6.1.1.22). Catalysed by asparaginyl-tRNA synthetase: J169_01769.
  L-Asparaginyl-tRNA(Asn) => L-Aspartyl-tRNA(Asn). L-Asparaginyl-tRNA(Asn) + L-Glutamate + Orthophosphate + ADP <=> L-Aspartyl-tRNA(Asn) + L-Glutamine + ATP + H2O (R04212, EC 6.3.5.6). Catalysed by aspartyl-tRNA(Asn)/glutamyl-tRNA(Gln) amidotransferase subunit A: J169_00421.
  L-Cysteine => L-Cysteinyl-tRNA(Cys). ATP + L-Cysteine + tRNA(Cys) <=> AMP + Diphosphate + L-Cysteinyl-tRNA(Cys) (R03650, EC 6.1.1.16). Catalysed by cysteinyl-tRNA synthetase: J169_02524.
  L-Glutamine => Glutaminyl-tRNA. ATP + L-Glutamine + tRNA(Gln) <=> AMP + Diphosphate + Glutaminyl-tRNA (R03652, EC 6.1.1.18). Catalysed by glutaminyl-tRNA synthetase: J169_01016.
  Glutaminyl-tRNA => L-Glutamyl-tRNA(Gln). Glutaminyl-tRNA + L-Glutamate + Orthophosphate + ADP <=> L-Glutamyl-tRNA(Gln) + L-Glutamine + ATP + H2O (R03905, EC 6.3.5.7). Catalysed by aspartyl-tRNA(Asn)/glutamyl-tRNA(Gln) amidotransferase subunit A: J169_00421.
  Glycine => Glycyl-tRNA(Gly). ATP + Glycine + tRNA(Gly) <=> AMP + Diphosphate + Glycyl-tRNA(Gly) (R03654, EC 6.1.1.14). Catalysed by glycyl-tRNA synthetase alpha chain: J169_04391; glycyl-tRNA synthetase beta chain: J169_04390.
  L-Histidine => L-Histidyl-tRNA(His). ATP + L-Histidine + tRNA(His) <=> AMP + Diphosphate + L-Histidyl-tRNA(His) (R03655, EC 6.1.1.21). Catalysed by histidyl-tRNA synthetase: J169_01979.
  L-Isoleucine => L-Isoleucyl-tRNA(Ile). ATP + L-Isoleucine + tRNA(Ile) <=> AMP + Diphosphate + L-Isoleucyl-tRNA(Ile) (R03656, EC 6.1.1.5). Catalysed by isoleucyl-tRNA synthetase: J169_01392.
  L-Leucine => L-Leucyl-tRNA. ATP + L-Leucine + tRNA(Leu) <=> AMP + Diphosphate + L-Leucyl-tRNA (R03657, EC 6.1.1.4). Catalysed by leucyl-tRNA synthetase: J169_02961.
  L-Lysine => L-Lysyl-tRNA. ATP + L-Lysine + tRNA(Lys) <=> AMP + Diphosphate + L-Lysyl-tRNA (R03658, EC 6.1.1.6). Catalysed by lysyl-tRNA synthetase, class II: J169_02029.
  L-Methionine => L-Methionyl-tRNA. ATP + L-Methionine + tRNA(Met) <=> AMP + Diphosphate + L-Methionyl-tRNA (R03659, EC 6.1.1.10). Catalysed by methionyl-tRNA synthetase: J169_01528.
  L-Methionyl-tRNA + 10-Formyltetrahydrofolate <=> Tetrahydrofolate + N-Formylmethionyl-tRNA (R03940, EC 2.1.2.9). Catalysed by methionyl-tRNA formyltransferase: J169_03975.
  L-Phenylalanine => L-Phenylalanyl-tRNA(Phe). ATP + L-Phenylalanine + tRNA(Phe) <=> AMP + Diphosphate + L-Phenylalanyl-tRNA(Phe) (R03660, EC 6.1.1.20). Catalysed by phenylalanyl-tRNA synthetase alpha chain: J169_02768; phenylalanyl-tRNA synthetase beta chain: J169_02767.
  L-Proline => L-Prolyl-tRNA(Pro). ATP + L-Proline + tRNA(Pro) <=> AMP + Diphosphate + L-Prolyl-tRNA(Pro) (R03661, EC 6.1.1.15). Catalysed by prolyl-tRNA synthetase: J169_03749.
  L-Serine => L-Seryl-tRNA(Ser). ATP + L-Serine + tRNA(Ser) <=> AMP + Diphosphate + L-Seryl-tRNA(Ser) (R03662, EC 6.1.1.11). Catalysed by seryl-tRNA synthetase: J169_01803.
  L-Threonine => L-Threonyl-tRNA(Thr). ATP + L-Threonine + tRNA(Thr) <=> AMP + Diphosphate + L-Threonyl-tRNA(Thr) (R03663, EC 6.1.1.3). Catalysed by threonyl-tRNA synthetase: J169_02773.
  L-Tryptophan => L-Tryptophanyl-tRNA(Trp). ATP + L-Tryptophan + tRNA(Trp) <=> AMP + Diphosphate + L-Tryptophanyl-tRNA(Trp) (R03664, EC 6.1.1.2). Catalysed by tryptophanyl-tRNA synthetase: J169_04181.
  L-Valine => L-Valyl-tRNA(Val). ATP + L-Valine + tRNA(Val) <=> AMP + Diphosphate + L-Valyl-tRNA(Val) (R03665, EC 6.1.1.9). Catalysed by valyl-tRNA synthetase: J169_03741.
  L-Aspartate => L-Aspartyl-tRNA(Asp). tRNA(Asp) + L-Aspartate + ATP <=> L-Aspartyl-tRNA(Asp) + Diphosphate + AMP (R05577, EC 6.1.1.12). Catalysed by aspartyl-tRNA synthetase: J169_03334.
  L-Glutamate => L-Glutamyl-tRNA(Glu). tRNA(Glu) + L-Glutamate + ATP <=> L-Glutamyl-tRNA(Glu) + Diphosphate + AMP (R05578, EC 6.1.1.17). Catalysed by glutamyl-tRNA synthetase: J169_03028.
  L-Serine => L-Seryl-tRNA(Sec). ATP + L-Serine + tRNA(Sec) <=> AMP + Diphosphate + L-Seryl-tRNA(Sec) (R08218, EC 6.1.1.11). Catalysed by seryl-tRNA synthetase: J169_01803.

## Other genes on the map
  J169_02587: tRNA-Ala [K14218]
  J169_04140: tRNA-Ala [K14218]
  J169_02215: tRNA-Ala [K14218]
  J169_02217: tRNA-Ala [K14218]
  J169_04071: tRNA-Ala [K14218]
  J169_04469: tRNA-Ala [K14218]
  J169_00510: tRNA-Arg [K14219]
  J169_01172: tRNA-Arg [K14219]
  J169_01901: tRNA-Arg [K14219]
  J169_01902: tRNA-Arg [K14219]
  J169_01962: tRNA-Arg [K14219]
  J169_02806: tRNA-Asn [K14220]
  J169_01212: tRNA-Asp [K14221]
  J169_01213: tRNA-Asp [K14221]
  J169_02252: tRNA-Cys [K14222]
  J169_00608: tRNA-Gln [K14223]
  J169_01071: tRNA-Gln [K14223]
  J169_01936: tRNA-Glu [K14224]
  J169_02214: tRNA-Glu [K14224]
  J169_02216: tRNA-Glu [K14224]
  J169_01077: tRNA-Gly [K14225]
  J169_02251: tRNA-Gly [K14225]
  J169_02253: tRNA-Gly [K14225]
  J169_03481: tRNA-Gly [K14225]
  J169_01173: tRNA-His [K14226]
  J169_04070: tRNA-Ile [K14227]
  J169_04468: tRNA-Ile [K14227]
  J169_01590: tRNA-Leu [K14228]
  J169_01714: tRNA-Leu [K14228]
  J169_02212: tRNA-Leu [K14228]
  J169_02261: tRNA-Leu [K14228]
  J169_02883: tRNA-Leu [K14228]
  J169_01205: tRNA-Leu [K14228]
  J169_01202: tRNA-Lys [K14229]
  J169_03317: tRNA-Lys [K14229]
  J169_02868: tRNA-Met [K14230]
  J169_03961: tRNA-Met [K14230]
  J169_00609: tRNA-Met [K14230]
  J169_02738: tRNA-Phe [K14231]
  J169_01171: tRNA-Pro [K14232]
  J169_02509: tRNA-Pro [K14232]
  J169_02764: tRNA-Pro [K14232]
  J169_01222: tRNA-Ser [K14233]
  J169_01239: tRNA-Ser [K14233]
  J169_01806: tRNA-Ser [K14233]
  J169_01896: tRNA-Ser [K14233]
  J169_01078: tRNA-Thr [K14234]
  J169_01395: tRNA-Thr [K14234]
  J169_04191: tRNA-Thr [K14234]
  J169_01080: tRNA-Trp [K14235]
  J169_01076: tRNA-Tyr [K14236]
  J169_01211: tRNA-Val [K14237]
  J169_01264: tRNA-Val [K14237]
  J169_02804: tRNA-Val [K14237]

Name of this pathway: Aminoacyl-tRNA biosynthesis - Xanthomonas citri pv. citri NT17
KEGG pathway xcn00970
Class: Genetic Information Processing > Translation
